One subsystem of SRR22360836_bin.2 (ParkinsonLab/Chicken_microbiome), a genome-scale metabolic model of an organism or community that the file does not name: 3 reactions and 1 gene.

1. 3-oxoadipate:NAD+ oxidoreductase, EC 1.3.1.32
   H+ + NADH + Maleylacetate → NAD + 3-Oxoadipate  (cytosol)
   Genes: k141_1997_1495_209

2. 3-oxoadipate:NADP+ oxidoreductase, EC 1.3.1.32
   H+ + NADPH + Maleylacetate → NADP + 3-Oxoadipate  (cytosol)
   Genes: k141_1997_1495_209

3. maleylacetate reductase, EC 1.3.1.32
   H+ + NADH + 5-Methylmaleylacetate → NAD + 2-Methyl-3-oxoadipate  (cytosol)
   Genes: k141_1997_1495_209

Subsystem: 4-nitrophenol degradation II